Biosynthesis of antibiotics in Rhodotorula toruloides NP11 (part 2 of 2)
Subsystem of Rhodosporidium toruloides-GEM_v1.3.0 (ranaabarghout/kinGEMs), a genome-scale metabolic model of Rhodotorula toruloides NP11. It holds 276 reactions and 190 genes.
The model file names no subsystems; reactions are grouped by the subsystem or pathway that their identifiers have in BiGG, VMH, KEGG or MetaCyc, so a group may be only a fragment of its pathway.

reaction | equation | compartment | EC | gene rule | PMID
N-acteylglutamate synthase | acetyl-CoA + L-glutamate → coenzyme A + H+ + N-acetyl-L-glutamate | mitochondrion | 2.3.1.1, 2.3.1.35 | RHTO_05134 | -
acetylglutamate kinase | ATP + N-acetyl-L-glutamate → ADP + N-acetyl-L-gamma-glutamyl phosphate | mitochondrion | 1.2.1.38, 2.7.2.8 | RHTO_01392 | -
N-acetyl-g-glutamyl-phosphate reductase | H+ + N-acetyl-L-gamma-glutamyl phosphate + NADPH → 2-acetamido-5-oxopentanoate + NADP(+) + phosphate | mitochondrion | 1.2.1.38, 2.7.2.8 | RHTO_01392 | -
aldehyde dehydrogenase (indole-3-acetaldehyde, NADP) | H2O + indol-3-ylacetaldehyde + NADP(+) → 2 H+ + indole-3-acetate + NADPH | mitochondrion | 1.2.1.5 | RHTO_02062 or RHTO_04310 or RHTO_04425 or RHTO_05838 | -
isocitrate dehydrogenase | isocitrate + NADP(+) → 2-oxoglutarate + carbon dioxide + NADPH | mitochondrion | 1.1.1.42 | RHTO_04315 | -
oxoglutarate dehydrogenase (lipoamide) | 2-oxoglutarate + H+ + lipoamide → carbon dioxide + S(8)-succinyldihydrolipoamide | mitochondrion | 1.2.4.2, 1.8.1.4, 2.3.1.61 | RHTO_02312 and RHTO_07893 and RHTO_07860 | -
oxoglutarate dehydrogenase (dihydrolipoamide S-succinyltransferase) | coenzyme A + S(8)-succinyldihydrolipoamide → dihydrolipoamide + succinyl-CoA | mitochondrion | 1.2.4.2, 1.8.1.4, 2.3.1.61 | RHTO_02312 and RHTO_07893 and RHTO_07860 | -
glycine-cleavage complex (lipoamide) | dihydrolipoamide + NAD → H+ + lipoamide + NADH | mitochondrion | 1.2.4.2, 1.4.4.2, 1.8.1.4, 2.1.2.10, 2.3.1.61 | (RHTO_02312 and RHTO_07893 and RHTO_04225) or (RHTO_02312 and RHTO_07893 and RHTO_07860) or (RHTO_02808 and RHTO_01709 and RHTO_07893 and RHTO_06925) or RHTO_07860 | -
glycine-cleavage complex (lipoamide) | H+ + L-glycine + lipoamide → carbon dioxide + S(8)-aminomethyldihydrolipoamide | mitochondrion | 1.4.4.2, 1.8.1.4, 2.1.2.10 | RHTO_02808 and RHTO_01709 and RHTO_07893 and RHTO_06925 | -
glycine-cleavage system (lipoamide) | S(8)-aminomethyldihydrolipoamide + THF → 5,10-methylenetetrahydrofolate + ammonium + dihydrolipoamide | mitochondrion | 1.4.4.2, 1.8.1.4, 2.1.2.10 | RHTO_02808 and RHTO_01709 and RHTO_07893 and RHTO_06925 | -
succinate-CoA ligase (ADP-forming) | ADP + phosphate + succinyl-CoA → ATP + coenzyme A + succinate | mitochondrion | 6.2.1.5 | RHTO_05264 and RHTO_01205 | -
succinate dehydrogenase (ubiquinone-6) | succinate + ubiquinone-6 → fumarate + ubiquinol-6 | mitochondrion | 1.3.5.1 | RHTO_00723 and RHTO_05714 and RHTO_00534 and RHTO_06068 | -
fumarase | fumarate + H2O → (S)-malate | mitochondrion | 4.2.1.2 | RHTO_05746 | -
malate dehydrogenase | (S)-malate + NAD → H+ + NADH + oxaloacetate | mitochondrion | 1.1.1.37 | RHTO_04363 | -
2-methylcitrate synthase | H2O + oxaloacetate + propionyl-CoA → 2-methylcitrate + coenzyme A + H+ | mitochondrion | 2.3.3.1 | RHTO_06409 | -
valine transaminase, mitochondiral | 2-oxoglutarate + L-valine → 3-methyl-2-oxobutanoate + L-glutamate | mitochondrion | 2.6.1.42 | RHTO_08045 | -
ornithine transacetylase | L-glutamate + N(2)-acetyl-L-ornithine → N-acetyl-L-glutamate + ornithine | mitochondrion | 2.3.1.1, 2.3.1.35 | RHTO_05134 | -
homocitrate synthase | 2-oxoglutarate + acetyl-CoA + H2O → coenzyme A + H+ + homocitrate | mitochondrion | 2.3.3.14 | RHTO_06979 | -
2-methylcitrate dehydratase | homocitrate → but-1-ene-1,2,4-tricarboxylic acid + H2O | mitochondrion | 4.2.1.36 | RHTO_05318 | -
homoacontinate hydratase | but-1-ene-1,2,4-tricarboxylic acid + H2O → homoisocitrate | mitochondrion | 4.2.1.36 | RHTO_00539 or RHTO_05318 or RHTO_08030 | -
homoisocitrate dehydrogenase | homoisocitrate + NAD → 2-oxoadipic acid + carbon dioxide + H+ + NADH | mitochondrion | 1.1.1.87 | RHTO_06717 | -
acetyl-CoA C-acyltransferase (palmitoyl-CoA) | 3-oxooctadecanoyl-CoA + coenzyme A → acetyl-CoA + palmitoyl-CoA | peroxisome | 2.3.1.16 | RHTO_00300 or RHTO_02848 or RHTO_07118 | -
citrate synthase, peroxisomal | acetyl-CoA + H2O + oxaloacetate → citrate + coenzyme A + H+ | peroxisome | 2.3.3.16 | RHTO_07345 | -
acetyl-CoA C-acyltransferase (tetracosanoyl-CoA) | 3-oxohexacosanoyl-CoA + coenzyme A → acetyl-CoA + tetracosanoyl-CoA | peroxisome | 2.3.1.16 | RHTO_00300 or RHTO_02848 or RHTO_07118 | -
acetyl-CoA C-acyltransferase (myristoyl-CoA) | 3-oxopalmitoyl-CoA + coenzyme A → acetyl-CoA + myristoyl-CoA | peroxisome | 2.3.1.16 | RHTO_00300 or RHTO_02848 or RHTO_07118 | -
acetyl-CoA C-acyltransferase (lauroyl-CoA) | 3-oxotetradecanoyl-CoA + coenzyme A → acetyl-CoA + lauroyl-CoA | peroxisome | 2.3.1.16 | RHTO_00300 or RHTO_02848 or RHTO_07118 | -
acetyl-CoA C-acyltransferase (octanoyl-CoA) | 3-oxodecanoyl-CoA + coenzyme A → acetyl-CoA + octanoyl-CoA | peroxisome | 2.3.1.16 | RHTO_00300 or RHTO_02848 or RHTO_07118 | -
acetyl-CoA C-acyltransferase (decanoyl-CoA) | 3-oxolauroyl-CoA + coenzyme A → acetyl-CoA + decanoyl-CoA | peroxisome | 2.3.1.16 | RHTO_00300 or RHTO_02848 or RHTO_07118 | -
acetyl-CoA synthetase nuclear | acetate + ATP + coenzyme A → acetyl-CoA + AMP + diphosphate | nucleus | 6.2.1.1 | RHTO_08027 | -
homocitrate synthase | 2-oxoglutarate + acetyl-CoA + H2O → coenzyme A + H+ + homocitrate | nucleus | 2.3.3.14 | RHTO_06979 | -
adenosine monophosphate deaminase | AMP + H+ + H2O → ammonium + IMP | cytoplasm | 3.5.4.6 | RHTO_00810 | -
adenylate kinase | AMP + ATP → 2 ADP | cytoplasm | 2.7.4.3 | RHTO_03117 or RHTO_04701 | -
adenylate kinase | AMP + ATP → 2 ADP | mitochondrion | 2.7.4.10 | RHTO_02749 | -
adenylate kinase (GTP) | AMP + GTP → ADP + GDP | mitochondrion | 2.7.4.10 | RHTO_02749 | -
adenylosuccinate lyase | adenylo-succinate → AMP + fumarate | cytoplasm | 4.3.2.2 | RHTO_00111 | -
fumarase, cytoplasmic | fumarate + H2O → (S)-malate | cytoplasm | 4.2.1.2 | RHTO_05746 | -
malate dehydrogenase, cytoplasmic | (S)-malate + NAD → H+ + NADH + oxaloacetate | cytoplasm | 1.1.1.37 | RHTO_03745 | -
mitochondrial alcohol dehydrogenase | acetaldehyde + H+ + NADH → ethanol + NAD | mitochondrion | 1.1.1.1 | RHTO_03062 or RHTO_03098 or RHTO_04708 | -
aldehyde dehydrogenase (2-methylbutanol, NAD) | 2-methylbutanal + H+ + NADH → 2-methylbutanol + NAD | mitochondrion | 1.1.1.1 | RHTO_03062 or RHTO_03098 or RHTO_04708 | -
aldehyde dehydrogenase (2-phenylethanol, NAD) | H+ + NADH + phenylacetaldehyde → 2-phenylethanol + NAD | cytoplasm | 1.1.1.-, 1.1.1.1, 1.1.1.284 | RHTO_03062 or RHTO_03098 or RHTO_03559 | -
aldehyde dehydrogenase (2-phenylethanol, NAD) | H+ + NADH + phenylacetaldehyde → 2-phenylethanol + NAD | mitochondrion | 1.1.1.1 | RHTO_03062 or RHTO_03098 or RHTO_04708 | -
aldehyde dehydrogenase (2-phenylethanol, NADP) | H+ + NADPH + phenylacetaldehyde → 2-phenylethanol + NADP(+) | cytoplasm | 1.1.1.2 | RHTO_01922 or RHTO_01930 or RHTO_07249 or RHTO_07889 | -
aldehyde dehydrogenase (acetylaldehyde, NAD) | acetaldehyde + H2O + NAD → acetate + 2 H+ + NADH | mitochondrion | 1.2.1.5 | RHTO_02062 or RHTO_04310 or RHTO_04425 or RHTO_05838 | -
aldehyde dehydrogenase (indole-3-acetaldehyde, NAD) | H2O + indol-3-ylacetaldehyde + NAD → 2 H+ + indole-3-acetate + NADH | mitochondrion | 1.2.1.5 | RHTO_02062 or RHTO_04310 or RHTO_04425 or RHTO_05838 | -
aldehyde dehydrogenase (isoamyl alcohol, NAD) | 3-methylbutanal + H+ + NADH → isoamylol + NAD | mitochondrion | 1.1.1.1 | RHTO_03062 or RHTO_03098 or RHTO_04708 | -
aldehyde dehydrogenase (isobutyl alcohol, NAD) | H+ + isobutyraldehyde + NADH → isobutanol + NAD | mitochondrion | 1.1.1.1 | RHTO_03062 or RHTO_03098 or RHTO_04708 | -
aldehyde dehydrogenase (tryptophol, NAD) | H+ + indol-3-ylacetaldehyde + NADH → NAD + tryptophol | mitochondrion | 1.1.1.1 | RHTO_03062 or RHTO_03098 or RHTO_04708 | -
Aminobutyraldehyde dehydrogenase | 4-aminobutanal + H2O + NAD → gamma-aminobutyrate + 2 H+ + NADH | mitochondrion | 1.2.1.5 | RHTO_02062 or RHTO_04310 or RHTO_04425 or RHTO_05838 | -
aspartate kinase | ATP + L-aspartate → 4-phospho-L-aspartate + ADP | cytoplasm | 2.7.2.4 | RHTO_08097 | -
aspartate-semialdehyde dehydrogenase | 4-phospho-L-aspartate + H+ + NADPH → L-aspartate 4-semialdehyde + NADP(+) + phosphate | cytoplasm | 1.2.1.11 | RHTO_06811 | -
homoserine dehydrogenase (NADH) | H+ + L-aspartate 4-semialdehyde + NADH → L-homoserine + NAD | cytoplasm | 1.1.1.3 | RHTO_05802 | -
homoserine dehydrogenase (NADP) | H+ + L-aspartate 4-semialdehyde + NADPH → L-homoserine + NADP(+) | cytoplasm | 1.1.1.3 | RHTO_05802 | -
C-s24 sterol reductase | ergosta-5,7,22,24(28)-tetraen-3beta-ol + H+ + NADPH → ergosterol + NADP(+) | endoplasmic reticulum | 1.3.1.71 | RHTO_07628 | -
catalase | 2 hydrogen peroxide → 2 H2O + oxygen | cytoplasm | 1.11.1.6 | RHTO_01370 | -
catalase | 2 hydrogen peroxide → 2 H2O + oxygen | peroxisome | 1.11.1.6 | RHTO_01370 or RHTO_02929 | -
citrate to cis-aconitate(3-), cytoplasmic | citrate → cis-aconitate + H2O | cytoplasm | 4.2.1.3 | RHTO_00539 or RHTO_08030 | -
cis-aconitate(3-) to isocitrate | cis-aconitate + H2O → isocitrate | cytoplasm | 4.2.1.3 | RHTO_00539 or RHTO_08030 | -
cysteine synthase | hydrogen sulfide + O-acetyl-L-serine → acetate + H+ + L-cysteine | cytoplasm | 2.5.1.47, 2.5.1.49 | RHTO_02616 | -
D-fructose 1-phosphate D-glyceraldehyde-3-phosphate-lyase | D-fructose 1-phosphate → D-glyceraldehyde + dihydroxyacetone phosphate | cytoplasm | 4.1.2.13 | RHTO_03043 | -
formaldehyde dehydrogenase | formaldehyde + glutathione + NAD → H+ + NADH + S-formylglutathione | cytoplasm | 1.1.1.-, 1.1.1.1, 1.1.1.284 | RHTO_03559 | -
glycine hydroxymethyltransferase | L-serine + THF → 5,10-methylenetetrahydrofolate + H2O + L-glycine | mitochondrion | 2.1.2.1 | RHTO_04131 | -
glycine cleavage system | L-glycine + NAD + THF → 5,10-methylenetetrahydrofolate + ammonium + carbon dioxide + NADH | mitochondrion | 1.4.4.2, 1.8.1.4, 2.1.2.10 | RHTO_02808 and RHTO_01709 and RHTO_07893 and RHTO_06925 | -
glycine-cleavage complex (lipoylprotein) | H+ + L-glycine + lipoylprotein → carbon dioxide + S(8)-aminomethyldihydrolipoylprotein | mitochondrion | 1.4.4.2, 1.8.1.4, 2.1.2.10 | RHTO_02808 and RHTO_01709 and RHTO_07893 and RHTO_06925 | -
glycine-cleavage complex (lipoylprotein) | S(8)-aminomethyldihydrolipoylprotein + THF → 5,10-methylenetetrahydrofolate + ammonium + dihydrolipoylprotein | mitochondrion | 1.4.4.2, 1.8.1.4, 2.1.2.10 | RHTO_02808 and RHTO_01709 and RHTO_07893 and RHTO_06925 | -
glycine-cleavage complex (lipoylprotein) | dihydrolipoylprotein + NAD → H+ + lipoylprotein + NADH | mitochondrion | 1.4.4.2, 1.8.1.4, 2.1.2.10 | RHTO_02808 and RHTO_01709 and RHTO_07893 and RHTO_06925 | -
hexokinase (D-fructose:ATP) | ATP + D-fructose → ADP + D-fructose 6-phosphate + H+ | cytoplasm | 2.7.1.1 | RHTO_06072 or RHTO_06870 | -
hexokinase (D-glucose:ATP) | ATP + D-glucose → ADP + D-glucose 6-phosphate + H+ | cytoplasm | 2.7.1.1, 2.7.1.2 | RHTO_06072 or RHTO_06870 | -
glucose-6-phosphate isomerase | D-glucose 6-phosphate → D-fructose 6-phosphate | cytoplasm | 5.3.1.9 | RHTO_04058 | -
myo-inositol-1-phosphate synthase | D-glucose 6-phosphate → 1D-myo-inositol 1-phosphate | cytoplasm | 5.5.1.4 | RHTO_06468 | -
phosphoglucomutase | D-glucose 6-phosphate → D-glucose 1-phosphate | cytoplasm | 5.4.2.2 | RHTO_07820 | -
UTP-glucose-1-phosphate uridylyltransferase | D-glucose 1-phosphate + H+ + UTP → diphosphate + UDP-D-glucose | cytoplasm | 2.7.7.9 | RHTO_06551 | -
UDPglucose 4-epimerase | UDP-D-glucose → UDP-D-galactose | cytoplasm | 5.1.3.2, 5.1.3.3 | RHTO_00391 | -
hexokinase (D-mannose:ATP) | ATP + D-mannose → ADP + D-mannose 6-phosphate + H+ | cytoplasm | 2.7.1.1 | RHTO_06072 or RHTO_06870 | -
mannose-6-phosphate isomerase | D-mannose 6-phosphate → D-fructose 6-phosphate | cytoplasm | 5.3.1.8 | RHTO_04622 | -
isocitrate dehydrogenase (NADP+), peroxisomal | isocitrate + NADP(+) → 2-oxoglutarate + carbon dioxide + NADPH | peroxisome | 1.1.1.42 | RHTO_04315 | -
aspartate transaminase | 2-oxoglutarate + L-aspartate → L-glutamate + oxaloacetate | peroxisome | 2.6.1.1 | RHTO_00425 | -
tyrosine transaminase | 3-(4-hydroxyphenyl)pyruvate + L-glutamate → 2-oxoglutarate + L-tyrosine | peroxisome | 2.6.1.1 | RHTO_00425 | -
L-erythro-4-hydroxyglutamate:2-oxoglutarate aminotransferase | 2-oxoglutarate + erythro-4-hydroxy-L-glutamic acid → 4-hydroxy-2-oxoglutarate + L-glutamate | peroxisome | 2.6.1.1 | RHTO_00425 | -
itaconate-CoA ligase (ADP-forming) | ATP + coenzyme A + itaconate → ADP + itaconyl-CoA + phosphate | mitochondrion | 6.2.1.5 | RHTO_05264 and RHTO_01205 | -
L-allo-threonine aldolase | L-allothreonine → acetaldehyde + L-glycine | cytoplasm | 4.1.2.48 | RHTO_04175 or RHTO_05159 | -
L-hydroxyproline reductase (NADP) | 1-pyrroline-3-hydroxy-5-carboxylic acid + 2 H+ + NADPH → L-proline + NADP(+) | cytoplasm | 1.5.1.2 | RHTO_04419 | -
L-threonine deaminase | L-threonine → 2-oxobutanoate + ammonium | cytoplasm | 4.3.1.17, 4.3.1.19 | RHTO_04169 | -
L-threonine deaminase | L-threonine → 2-oxobutanoate + ammonium | mitochondrion | 4.3.1.19 | RHTO_06004 | -
2-aceto-2-hydroxybutanoate synthase | 2-oxobutanoate + H+ + pyruvate → (S)-2-acetyl-2-hydroxybutanoate + carbon dioxide | mitochondrion | 2.2.1.6 | (RHTO_03988 and RHTO_03298) or RHTO_03298 | -
ketol-acid reductoisomerase (2-aceto-2-hydroxybutanoate) | (S)-2-acetyl-2-hydroxybutanoate + H+ + NADPH → (2R,3R)-2,3-dihydroxy-3-methylpentanoate + NADP(+) | mitochondrion | 1.1.1.86 | RHTO_04566 | -
dihydroxy-acid dehydratase (2,3-dihydroxy-3-methylpentanoate) | (2R,3R)-2,3-dihydroxy-3-methylpentanoate → (S)-3-methyl-2-oxopentanoate + H2O | mitochondrion | 4.2.1.9 | RHTO_06694 or RHTO_08062 | -
lanosterol synthase | (S)-2,3-epoxysqualene → lanosterol | cytoplasm | 5.4.99.7 | RHTO_04192 | -
cytochrome P450 lanosterol 14-alpha-demethylase (NADP) | 2 H+ + lanosterol + 3 NADPH + 3 oxygen → 4,4-dimethyl-5alpha-cholesta-8,14,24-trien-3beta-ol + formate + 4 H2O + 3 NADP(+) | cytoplasm | 1.14.13.70, 1.6.2.4 | RHTO_03865 and RHTO_06309 | -
C-14 sterol reductase | 4,4-dimethyl-5alpha-cholesta-8,14,24-trien-3beta-ol + H+ + NADPH → 14-demethyllanosterol + NADP(+) | cytoplasm | 1.3.1.70 | RHTO_02033 | -
C-4 sterol methyl oxidase (4,4-dimethylzymosterol) | 14-demethyllanosterol + 3 H+ + 3 NADPH + 3 oxygen → 4beta-methylzymosterol-4alpha-carboxylic acid + 4 H2O + 3 NADP(+) | cytoplasm | 1.14.13.72 | RHTO_02642 | -
C-3 sterol dehydrogenase (4-methylzymosterol) | 4beta-methylzymosterol-4alpha-carboxylic acid + NAD → 3-dehydro-4-methylzymosterol + carbon dioxide + H+ + NADH | cytoplasm | 1.1.1.170 | RHTO_05176 | -
C-3 sterol keto reductase (4-methylzymosterol) | 3-dehydro-4-methylzymosterol + H+ + NADPH → 4alpha-methylzymosterol + NADP(+) | cytoplasm | 1.1.1.270 | RHTO_07171 | -
C-4 methyl sterol oxidase | 4alpha-methylzymosterol + H+ + NADPH + oxygen → H2O + NADP(+) + zymosterol intermediate 1a | cytoplasm | 1.14.13.72 | RHTO_02642 | -
C-4 methyl sterol oxidase | H+ + NADPH + oxygen + zymosterol intermediate 1a → 2 H2O + NADP(+) + zymosterol intermediate 1b | cytoplasm | 1.14.13.72 | RHTO_02642 | -
C-4 methyl sterol oxidase | H+ + NADPH + oxygen + zymosterol intermediate 1b → H2O + NADP(+) + zymosterol intermediate 1c | cytoplasm | 1.14.13.72 | RHTO_02642 | -
malate dehydrogenase, peroxisomal | (S)-malate + NAD → H+ + NADH + oxaloacetate | peroxisome | 1.1.1.37 | RHTO_03745 | -
nucleoside diphosphate kinase | ATP + dADP → ADP + dATP | cytoplasm | 2.7.4.6 | RHTO_03292 | -
nucleoside diphosphate kinase | ATP + dCDP → ADP + dCTP | cytoplasm | 2.7.4.6 | RHTO_03292 | -
nucleoside diphosphate kinase | ATP + dGDP → ADP + dGTP | cytoplasm | 2.7.4.6 | RHTO_03292 | -
nucleoside diphosphate kinase | ATP + dTDP → ADP + dTTP | cytoplasm | 2.7.4.6 | RHTO_03292 | -
nucleoside diphosphate kinase | ATP + GDP → ADP + GTP | cytoplasm | 2.7.4.6 | RHTO_03292 | -
nucleoside diphosphate kinase | ATP + IDP → ADP + ITP | cytoplasm | 2.7.4.6 | RHTO_03292 | -
nucleoside diphosphate kinase | ATP + dIDP → ADP + dITP | cytoplasm | 2.7.4.6 | RHTO_03292 | -
nucleoside diphosphate kinase | ATP + dUDP → ADP + dUTP | cytoplasm | 2.7.4.6 | RHTO_03292 | -
nucleoside-diphosphate kinase (ATP:UDP) | ATP + UDP → ADP + UTP | cytoplasm | 2.7.4.6 | RHTO_03292 | -
UDP-N-acetylglucosamine diphosphorylase | H+ + N-acetyl-alpha-D-glucosamine 1-phosphate + UTP → diphosphate + UDP-N-acetyl-alpha-D-glucosamine | cytoplasm | 2.7.7.23 | RHTO_00287 | -
phosphoacetylglucosamine mutase | N-acetyl-D-glucosamine 6-phosphate → N-acetyl-alpha-D-glucosamine 1-phosphate | cytoplasm | 5.4.2.3 | RHTO_01639 | -
phosphoglucosamine mutase | alpha-D-glucosamine 1-phosphate → alpha-D-glucosamine 6-phosphate | cytoplasm | 5.4.2.3 | RHTO_01639 | -
phosphomannomutase | D-mannose 1-phosphate → D-mannose 6-phosphate | cytoplasm | 5.4.2.8 | RHTO_04193 | -
phosphopentomutase | alpha-D-ribose 1-phosphate(2-) → ribose-5-phosphate | cytoplasm | 5.4.2.2, 5.4.2.7 | RHTO_01766 or RHTO_07820 | -
phosphoribosyl amino imidazolesuccinocarbozamide synthetase | ATP + L-aspartate + phosphoribosyl-carboxy-aminoimidazole → 5'-phosphoribosyl-4-(N-succinocarboxamide)-5-aminoimidazole + ADP + H+ + phosphate | cytoplasm | 6.3.2.6 | RHTO_04173 | -
adenylosuccinate lyase (AICAR) | 5'-phosphoribosyl-4-(N-succinocarboxamide)-5-aminoimidazole → AICAR + fumarate | cytoplasm | 4.3.2.2 | RHTO_00111 | -
phosphoribosylaminoimidazolecarboxamide formyltransferase | 10-formyl-THF + AICAR → phosphoribosyl-formamido-carboxamide + THF | cytoplasm | 2.1.2.3, 3.5.4.10 | RHTO_04819 | -
inosine monophosphate cyclohydrolase | phosphoribosyl-formamido-carboxamide → H2O + IMP | cytoplasm | 2.1.2.3, 3.5.4.10 | RHTO_04819 | -
pyrroline-5-carboxylate reductase | 1-pyrroline-5-carboxylate + 2 H+ + NADPH → L-proline + NADP(+) | cytoplasm | 1.5.1.2 | RHTO_04419 | -
pyruvate dehydrogenase | coenzyme A + NAD + pyruvate → acetyl-CoA + carbon dioxide + NADH | mitochondrion | 1.2.4.1, 1.8.1.4, 2.3.1.12 | RHTO_07250 and RHTO_01852 and RHTO_07893 and RHTO_01754 and RHTO_03543 | -
squalene epoxidase (NAD) | H+ + NADH + oxygen + squalene → (S)-2,3-epoxysqualene + H2O + NAD | endoplasmic reticulum | 1.14.14.17 | RHTO_01745 | -
squalene epoxidase (NADP) | H+ + NADPH + oxygen + squalene → (S)-2,3-epoxysqualene + H2O + NADP(+) | endoplasmic reticulum | 1.14.14.17 | RHTO_01745 | -
sulfate adenylyltransferase | ATP + H+ + sulphate → 5'-adenylyl sulfate + diphosphate | cytoplasm | 2.7.7.4 | RHTO_04408 | -
tetrahydrofolate aminomethyltransferase | 5,10-methenyl-THF + H2O → 5-formyltetrahydrofolic acid + H+ | mitochondrion | 1.4.4.2, 1.8.1.4, 2.1.2.10 | RHTO_02808 and RHTO_01709 and RHTO_07893 and RHTO_06925 | -
threonine aldolase | L-threonine → acetaldehyde + L-glycine | cytoplasm | 4.1.2.48 | RHTO_04175 or RHTO_05159 | -
acetyl-CoA C-acyltransferase (acetyl-CoA) | coenzyme A + acetoacetyl-CoA → 2 acetyl-CoA | peroxisome | 2.3.1.16 | RHTO_00300 or RHTO_02848 or RHTO_07118 | -
acetyl-CoA C-acyltransferase (butanoyl-CoA) | coenzyme A + 3-oxohexanoyl-CoA → acetyl-CoA + butanoyl-CoA | peroxisome | 2.3.1.16 | RHTO_00300 or RHTO_02848 or RHTO_07118 | -
acetyl-CoA C-acyltransferase (hexanoyl-CoA) | coenzyme A + 3-oxooctanoyl-CoA → acetyl-CoA + hexanoyl-CoA | peroxisome | 2.3.1.16 | RHTO_00300 or RHTO_02848 or RHTO_07118 | -
acetyl-CoA C-acyltransferase (stearoyl-CoA) | coenzyme A + 3-oxoicosanoyl-CoA → acetyl-CoA + stearoyl-CoA | peroxisome | 2.3.1.16 | RHTO_00300 or RHTO_02848 or RHTO_07118 | -
acetyl-CoA C-acyltransferase (icosanoyl-CoA) | coenzyme A + 3-oxodocosanoyl-CoA → acetyl-CoA + icosanoyl-CoA | peroxisome | 2.3.1.16 | RHTO_00300 or RHTO_02848 or RHTO_07118 | -
acetyl-CoA C-acyltransferase (docosanoyl-CoA) | coenzyme A + 3-oxotetracosanoyl-CoA → acetyl-CoA + docosanoyl-CoA | peroxisome | 2.3.1.16 | RHTO_00300 or RHTO_02848 or RHTO_07118 | -
acetyl-CoA C-acyltransferase (cis-tetradec-7-enoyl-CoA) | coenzyme A + 3-oxo-cis-hexadec-9-enoyl-CoA → acetyl-CoA + cis-tetradec-7-enoyl-CoA | peroxisome | 2.3.1.16 | RHTO_00300 or RHTO_02848 or RHTO_07118 | -
acetyl-CoA C-acyltransferase (cis-dodec-5-enoyl-CoA) | coenzyme A + 3-oxo-cis-tetradec-7-enoyl-CoA → acetyl-CoA + cis-dodec-5-enoyl-CoA | peroxisome | 2.3.1.16 | RHTO_00300 or RHTO_02848 or RHTO_07118 | -
acetyl-CoA C-acyltransferase (cis-dec-3-enoyl-CoA) | coenzyme A + 3-oxo-cis-dodec-5-enoyl-CoA → acetyl-CoA + cis-dec-3-enoyl-CoA | peroxisome | 2.3.1.16 | RHTO_00300 or RHTO_02848 or RHTO_07118 | -
acetyl-CoA C-acyltransferase (cis-hexadec-7-enoyl-CoA) | coenzyme A + 3-oxo-cis-octadec-9-enoyl-CoA → acetyl-CoA + cis-hexadec-7-enoyl-CoA | peroxisome | 2.3.1.16 | RHTO_00300 or RHTO_02848 or RHTO_07118 | -
acetyl-CoA C-acyltransferase (cis-tetradec-5-enoyl-CoA) | coenzyme A + 3-oxo-cis-hexadec-7-enoyl-CoA → acetyl-CoA + cis-tetradec-5-enoyl-CoA | peroxisome | 2.3.1.16 | RHTO_00300 or RHTO_02848 or RHTO_07118 | -
acetyl-CoA C-acyltransferase (cis-dodec-3-enoyl-CoA) | coenzyme A + 3-oxo-cis-tetradec-5-enoyl-CoA → acetyl-CoA + cis-dodec-3-enoyl-CoA | peroxisome | 2.3.1.16 | RHTO_00300 or RHTO_02848 or RHTO_07118 | -
arginase | H2O + L-arginine → ornithine + urea | cytoplasm | 3.5.3.1 | RHTO_05160 | -
ornithine carbamoyltransferase | carbamoyl phosphate + ornithine → H+ + L-citrulline + phosphate | cytoplasm | 2.1.3.3 | RHTO_06326 | -
argininosuccinate synthase | ATP + L-aspartate + L-citrulline → (N(omega)-L-arginino)succinic acid + AMP + diphosphate + H+ | cytoplasm | 6.3.4.5 | RHTO_05147 | -
argininosuccinate lyase | (N(omega)-L-arginino)succinic acid → fumarate + L-arginine | cytoplasm | 4.3.2.1 | RHTO_00558 | -
ornithine decarboxylase | H+ + ornithine → carbon dioxide + putrescine | cytoplasm | 4.1.1.17 | RHTO_05034 | -